# Carbon metabolism - Acinetobacter gyllenbergii
KEGG pathway agyl01200
Organism: Acinetobacter gyllenbergii (Prokaryotes > Bacteria > other Gammaproteobacteria > Acinetobacter)
Genes are placed on KEGG's reference pathway by orthology. The organism may not use every step.
Class: Pathway map

Carbon metabolism is the most basic aspect of life. This map presents an overall view of central carbon metabolism, where the number of carbons is shown for each compound denoted by a circle, excluding a cofactor (CoA, CoM, THF, or THMPT) that is replaced by an asterisk. The map contains carbon utilization pathways of glycolysis (map00010), pentose phosphate pathway (map00030), and citrate cycle (map00020), and six known carbon fixation pathways (map00710 and map00720) as well as some pathways of methane metabolism (map00680). The six carbon fixation pathways are: (1) reductive pentose phosphate cycle (Calvin cycle) in plants and cyanobacteria that perform oxygenic photosynthesis, (2) reductive citrate cycle in photosynthetic green sulfur bacteria and some chemolithoautotrophs, (3) 3-hydroxypropionate bi-cycle in photosynthetic green nonsulfur bacteria, two variants of 4-hydroxybutyrate pathways in Crenarchaeota called (4) hydroxypropionate-hydroxybutyrate cycle and (5) dicarboxylate-hydroxybutyrate cycle, and (6) reductive acetyl-CoA pathway in methanogenic bacteria.

Citrate cycle (TCA cycle, Krebs cycle) (module M00009, complete in this genome):
1) Acetyl-CoA + Oxaloacetate <=> Citrate. Citrate + CoA <=> Acetyl-CoA + H2O + Oxaloacetate (R00351, EC 2.3.3.1, 2.3.3.5). Catalysed by citrate synthase: gltA (FPL18_11405); 2-methylcitrate synthase: prpC (FPL18_06510).
2) Citrate => Isocitrate. Citrate <=> cis-Aconitate + H2O (R01325, EC 4.2.1.3). Catalysed by aconitate hydratase 2 / 2-methylisocitrate dehydratase: FPL18_18195; aconitate hydratase A / 2-methylisocitrate dehydratase: acnA (FPL18_03920). Then: Isocitrate <=> cis-Aconitate + H2O (R01900, EC 4.2.1.3). Catalysed by aconitate hydratase 2 / 2-methylisocitrate dehydratase: FPL18_18195; aconitate hydratase A / 2-methylisocitrate dehydratase: acnA. Alternatively: Citrate <=> Isocitrate (R01324, EC 4.2.1.3). Catalysed by aconitate hydratase 2 / 2-methylisocitrate dehydratase: FPL18_18195; aconitate hydratase A / 2-methylisocitrate dehydratase: acnA.
3) Isocitrate => 2-Oxoglutarate. Isocitrate + NADP+ <=> Oxalosuccinate + NADPH + H+ (R01899, EC 1.1.1.42). Catalysed by isocitrate dehydrogenase: FPL18_12035, FPL18_12045. Then: Oxalosuccinate <=> 2-Oxoglutarate + CO2 (R00268, EC 1.1.1.42). Catalysed by isocitrate dehydrogenase: FPL18_12035, FPL18_12045. Alternatively: Isocitrate + NADP+ <=> 2-Oxoglutarate + CO2 + NADPH + H+ (R00267, EC 1.1.1.42). Catalysed by isocitrate dehydrogenase: FPL18_12035, FPL18_12045.
4) 2-Oxoglutarate + Enzyme N6-(lipoyl)lysine => [Dihydrolipoyllysine-residue succinyltransferase] S-succinyldihydrolipoyllysine. 2-Oxoglutarate + Thiamin diphosphate <=> 3-Carboxy-1-hydroxypropyl-ThPP + CO2 (R00621, EC 1.2.4.2). Catalysed by 2-oxoglutarate dehydrogenase E1 component: FPL18_11435. Then: 3-Carboxy-1-hydroxypropyl-ThPP + Enzyme N6-(lipoyl)lysine <=> [Dihydrolipoyllysine-residue succinyltransferase] S-succinyldihydrolipoyllysine + Thiamin diphosphate (R03316, EC 1.2.4.2). Catalysed by 2-oxoglutarate dehydrogenase E1 component: FPL18_11435. Alternatively: 2-Oxoglutarate + Enzyme N6-(lipoyl)lysine <=> [Dihydrolipoyllysine-residue succinyltransferase] S-succinyldihydrolipoyllysine + CO2 (R01700, EC 1.2.4.2). Catalysed by 2-oxoglutarate dehydrogenase E1 component: FPL18_11435.
5) [Dihydrolipoyllysine-residue succinyltransferase] S-succinyldihydrolipoyllysine => Succinyl-CoA + Enzyme N6-(dihydrolipoyl)lysine. Succinyl-CoA + Enzyme N6-(dihydrolipoyl)lysine <=> CoA + [Dihydrolipoyllysine-residue succinyltransferase] S-succinyldihydrolipoyllysine (R02570, EC 2.3.1.61). Catalysed by 2-oxoglutarate dehydrogenase E2 component (dihydrolipoamide succinyltransferase): odhB (FPL18_11440).
6) Enzyme N6-(dihydrolipoyl)lysine => Enzyme N6-(lipoyl)lysine. Enzyme N6-(dihydrolipoyl)lysine + NAD+ <=> Enzyme N6-(lipoyl)lysine + NADH + H+ (R07618, EC 1.8.1.4). Catalysed by dihydrolipoyl dehydrogenase: lpdA (FPL18_11445).
7) Succinyl-CoA <=> Succinate. ATP + Succinate + CoA <=> ADP + Orthophosphate + Succinyl-CoA (R00405, EC 6.2.1.5). Catalysed by succinyl-CoA synthetase alpha subunit: sucD (FPL18_11455); succinyl-CoA synthetase beta subunit: sucC (FPL18_11450). Alternatively: Succinyl-CoA + Acetate <=> Acetyl-CoA + Succinate (R10343, EC 2.8.3.18). Catalysed by succinyl-CoA:acetate CoA-transferase: FPL18_08245.
8) Succinate <=> Fumarate. Quinone + Succinate <=> Hydroquinone + Fumarate (R02164, EC 1.3.5.1). Catalysed by succinate dehydrogenase flavoprotein subunit: FPL18_11420; succinate dehydrogenase iron-sulfur subunit: FPL18_11425; succinate dehydrogenase cytochrome b subunit: sdhC (FPL18_11410); succinate dehydrogenase membrane anchor subunit: sdhD (FPL18_11415).
9) Fumarate <=> (S)-Malate. (S)-Malate <=> Fumarate + H2O (R01082, EC 4.2.1.2). Catalysed by fumarate hydratase, class I: FPL18_09595; fumarate hydratase, class II: fumC (FPL18_15560).
10) (S)-Malate => Oxaloacetate. (S)-Malate + NAD+ <=> Oxaloacetate + NADH + H+ (R00342, EC 1.1.1.37). Catalysed by malate dehydrogenase: FPL18_04345. Alternatively: (S)-Malate + Quinone <=> Oxaloacetate + Hydroquinone (R00361, EC 1.1.5.4). Catalysed by malate dehydrogenase (quinone): mqo (FPL18_03205).

Methylcitrate cycle (module M00982, complete in this genome):
1) Oxaloacetate + Propanoyl-CoA <=> 2-Methylcitrate. 2-Methylcitrate + CoA <=> Propanoyl-CoA + Oxaloacetate + H2O (R00931, EC 2.3.3.5). Catalysed by 2-methylcitrate synthase: prpC.
2) 2-Methylcitrate => 2-Methyl-trans-aconitate. 2-Methylcitrate <=> 2-Methyl-trans-aconitate + H2O (R11263, EC 4.2.1.117). Catalysed by 2-methylcitrate dehydratase (2-methyl-trans-aconitate forming): acnD (FPL18_06505).
3) 2-Methyl-trans-aconitate <=> (Z)-But-2-ene-1,2,3-tricarboxylate (R11264, EC 5.3.3.-). Catalysed by 2-methylaconitate isomerase: prpF (FPL18_11045).
4) (Z)-But-2-ene-1,2,3-tricarboxylate <=> (2S,3R)-3-Hydroxybutane-1,2,3-tricarboxylate. (2S,3R)-3-Hydroxybutane-1,2,3-tricarboxylate <=> (Z)-But-2-ene-1,2,3-tricarboxylate + H2O (R04425, EC 4.2.1.99). Catalysed by aconitate hydratase 2 / 2-methylisocitrate dehydratase: FPL18_18195; aconitate hydratase A / 2-methylisocitrate dehydratase: acnA.
5) (2S,3R)-3-Hydroxybutane-1,2,3-tricarboxylate <=> Succinate. (2S,3R)-3-Hydroxybutane-1,2,3-tricarboxylate <=> Pyruvate + Succinate (R00409, EC 4.1.3.30). Catalysed by isocitrate/methylisocitrate lyase: FPL18_12895; methylisocitrate lyase: prpB (FPL18_06515).
6) Succinate <=> Fumarate. Reaction R02164 (FPL18_11420, FPL18_11425, sdhC, sdhD), as in step 8 of module M00009.
7) Fumarate <=> (S)-Malate. Reaction R01082 (FPL18_09595, fumC), as in step 9 of module M00009.
8) (S)-Malate => Oxaloacetate. Reaction R00342 (FPL18_04345), as in step 10 of module M00009. Alternatively: Reaction R00361 (mqo), as in step 10 of module M00009.

Pentose phosphate pathway, non-oxidative phase, fructose-6P => ribose-5P (module M00007, complete in this genome):
1) D-Fructose 6-phosphate + D-Glyceraldehyde 3-phosphate <=> D-Erythrose 4-phosphate + D-Xylulose 5-phosphate (R01067, EC 2.2.1.1). Catalysed by transketolase: tkt (FPL18_14775).
2) D-Erythrose 4-phosphate + D-Fructose 6-phosphate <=> Sedoheptulose 7-phosphate + D-Glyceraldehyde 3-phosphate. Sedoheptulose 7-phosphate + D-Glyceraldehyde 3-phosphate <=> D-Erythrose 4-phosphate + D-Fructose 6-phosphate (R08575, EC 2.2.1.2). Catalysed by transaldolase: tal (FPL18_14090).
3) Sedoheptulose 7-phosphate + D-Glyceraldehyde 3-phosphate <=> D-Ribose 5-phosphate + D-Xylulose 5-phosphate (R01641, EC 2.2.1.1). Catalysed by transketolase: tkt.
4) D-Xylulose 5-phosphate <=> D-Ribulose 5-phosphate. D-Ribulose 5-phosphate <=> D-Xylulose 5-phosphate (R01529, EC 5.1.3.1). Catalysed by ribulose-phosphate 3-epimerase: FPL18_03370.
5) D-Ribulose 5-phosphate <=> D-Ribose 5-phosphate. D-Ribose 5-phosphate <=> D-Ribulose 5-phosphate (R01056, EC 5.3.1.6). Catalysed by ribose 5-phosphate isomerase A: rpiA (FPL18_17460).

Glyoxylate cycle (module M00012, complete in this genome):
1) Acetyl-CoA + Oxaloacetate <=> Citrate. Reaction R00351 (gltA, prpC), as in step 1 of module M00009.
2) Citrate => cis-Aconitate. Reaction R01325 (FPL18_18195, acnA), as in step 2 of module M00009.
3) cis-Aconitate => Isocitrate. Reaction R01900 (FPL18_18195, acnA), as in step 2 of module M00009.
4) Isocitrate => Glyoxylate. Isocitrate <=> Succinate + Glyoxylate (R00479, EC 4.1.3.1). Catalysed by isocitrate/methylisocitrate lyase: FPL18_12895.
5) Acetyl-CoA + Glyoxylate <=> (S)-Malate. (S)-Malate + CoA <=> Acetyl-CoA + H2O + Glyoxylate (R00472, EC 2.3.3.9). Catalysed by malate synthase: FPL18_17680.
6) (S)-Malate <=> Oxaloacetate. Reaction R00342 (FPL18_04345), as in step 10 of module M00009.

Serine biosynthesis, glycerate-3P => serine (module M00020, complete in this genome):
1) 3-Phospho-D-glycerate => 3-Phosphonooxypyruvate. 3-Phospho-D-glycerate + NAD+ <=> 3-Phosphonooxypyruvate + NADH + H+ (R01513, EC 1.1.1.95). Catalysed by D-3-phosphoglycerate dehydrogenase / 2-oxoglutarate reductase: serA (FPL18_08760).
2) 3-Phosphonooxypyruvate => O-Phospho-L-serine. O-Phospho-L-serine + 2-Oxoglutarate <=> 3-Phosphonooxypyruvate + L-Glutamate (R04173, EC 2.6.1.52). Catalysed by phosphoserine aminotransferase: serC (FPL18_00925).
3) O-Phospho-L-serine => L-Serine. O-Phospho-L-serine + H2O <=> L-Serine + Orthophosphate (R00582, EC 3.1.3.3). Catalysed by phosphoserine phosphatase: serB (FPL18_07425); phosphoserine / homoserine phosphotransferase: thrH (FPL18_10950).

Cysteine biosynthesis, serine => cysteine (module M00021, complete in this genome):
1) L-Serine => O-Acetyl-L-serine. L-Serine + Acetyl-CoA <=> O-Acetyl-L-serine + CoA (R00586, EC 2.3.1.30). Catalysed by serine O-acetyltransferase: FPL18_01120, cysE (FPL18_14440).
2) O-Acetyl-L-serine + Hydrogen sulfide => L-Cysteine. O-Acetyl-L-serine + Hydrogen sulfide <=> L-Cysteine + Acetate (R00897, EC 2.5.1.47). Catalysed by cysteine synthase: cysK (FPL18_05835).

Phosphate acetyltransferase-acetate kinase pathway, acetyl-CoA => acetate (module M00579, complete in this genome):
1) Acetyl-CoA <=> Acetyl phosphate. Acetyl-CoA + Orthophosphate <=> CoA + Acetyl phosphate (R00230, EC 2.3.1.8). Catalysed by phosphate acetyltransferase: FPL18_09615.
2) Acetyl phosphate <=> Acetate. ATP + Acetate <=> ADP + Acetyl phosphate (R00315, EC 2.7.2.1). Catalysed by acetate kinase: FPL18_09620.

Reductive pentose phosphate cycle (Calvin cycle) (module M00165, partly present):
1) CO2 + D-Ribulose 1,5-bisphosphate => 3-Phospho-D-glycerate. Reaction R00024. No gene is listed for this step.
2) 3-Phospho-D-glycerate <=> 3-Phospho-D-glyceroyl phosphate. ATP + 3-Phospho-D-glycerate <=> ADP + 3-Phospho-D-glyceroyl phosphate (R01512, EC 2.7.2.3). Catalysed by phosphoglycerate kinase: FPL18_14325.
3) 3-Phospho-D-glyceroyl phosphate <=> D-Glyceraldehyde 3-phosphate. D-Glyceraldehyde 3-phosphate + Orthophosphate + NAD+ <=> 3-Phospho-D-glyceroyl phosphate + NADH + H+ (R01061, EC 1.2.1.12). Catalysed by glyceraldehyde 3-phosphate dehydrogenase (phosphorylating): FPL18_00330, FPL18_12775.
4) D-Glyceraldehyde 3-phosphate <=> Glycerone phosphate (R01015, EC 5.3.1.1). Catalysed by triosephosphate isomerase (TIM): FPL18_05125.
5) D-Glyceraldehyde 3-phosphate + Glycerone phosphate <=> D-Fructose 1,6-bisphosphate. D-Fructose 1,6-bisphosphate <=> Glycerone phosphate + D-Glyceraldehyde 3-phosphate (R01068, EC 4.1.2.13). Catalysed by fructose-bisphosphate aldolase, class II: FPL18_17895.
6) D-Fructose 1,6-bisphosphate => D-Fructose 6-phosphate. D-Fructose 1,6-bisphosphate + H2O <=> D-Fructose 6-phosphate + Orthophosphate (R00762, EC 3.1.3.11). Catalysed by fructose-1,6-bisphosphatase I: FPL18_00815.
7) D-Fructose 6-phosphate + D-Glyceraldehyde 3-phosphate <=> D-Erythrose 4-phosphate + D-Xylulose 5-phosphate. Reaction R01067 (tkt), as in step 1 of module M00007.
8) D-Erythrose 4-phosphate + Glycerone phosphate => Sedoheptulose 1,7-bisphosphate. Sedoheptulose 1,7-bisphosphate <=> Glycerone phosphate + D-Erythrose 4-phosphate (R01829, EC 4.1.2.13). Catalysed by fructose-bisphosphate aldolase, class II: FPL18_17895.
9) From the product of step 7: D-Erythrose 4-phosphate + D-Fructose 6-phosphate <=> Sedoheptulose 7-phosphate + D-Glyceraldehyde 3-phosphate. Reaction R08575 (tal), as in step 2 of module M00007.
10) From the product of step 8: Sedoheptulose 1,7-bisphosphate => Sedoheptulose 7-phosphate. Reaction R01845. No gene is listed for this step.
11) Sedoheptulose 7-phosphate + D-Glyceraldehyde 3-phosphate <=> D-Ribose 5-phosphate + D-Xylulose 5-phosphate. Reaction R01641 (tkt), as in step 3 of module M00007.
12) D-Ribose 5-phosphate <=> D-Ribulose 5-phosphate. Reaction R01056 (rpiA), as in step 5 of module M00007.
13) From the product of step 11: D-Xylulose 5-phosphate <=> D-Ribulose 5-phosphate. Reaction R01529 (FPL18_03370), as in step 4 of module M00007.
14) D-Ribulose 5-phosphate => D-Ribulose 1,5-bisphosphate. Reaction R01523. No gene is listed for this step.

Glycolysis (Embden-Meyerhof pathway), glucose => pyruvate (module M00001, partly present):
1) alpha-D-Glucose => alpha-D-Glucose 6-phosphate. Reaction R01786 or R02189 or R09085. No gene is listed for this step.
2) alpha-D-Glucose 6-phosphate <=> D-Fructose 6-phosphate (R13199, EC 5.3.1.9). Catalysed by glucose-6-phosphate isomerase: FPL18_06560.
3) D-Fructose 6-phosphate => D-Fructose 1,6-bisphosphate. Reaction R00756 or R05805. No gene is listed for this step.
4) D-Fructose 1,6-bisphosphate <=> Glycerone phosphate + D-Glyceraldehyde 3-phosphate. Reaction R01068 (FPL18_17895), as in step 5 of module M00165.
5) Glycerone phosphate <=> D-Glyceraldehyde 3-phosphate. Reaction R01015 (FPL18_05125), as in step 4 of module M00165.
6) D-Glyceraldehyde 3-phosphate <=> 3-Phospho-D-glyceroyl phosphate. Reaction R01061 (FPL18_00330, FPL18_12775), as in step 3 of module M00165.
7) 3-Phospho-D-glyceroyl phosphate <=> 3-Phospho-D-glycerate. Reaction R01512 (FPL18_14325), as in step 2 of module M00165.
8) 3-Phospho-D-glycerate <=> 2-Phospho-D-glycerate. 2-Phospho-D-glycerate <=> 3-Phospho-D-glycerate (R01518, EC 5.4.2.12). Catalysed by 2,3-bisphosphoglycerate-independent phosphoglycerate mutase: FPL18_05585.
9) 2-Phospho-D-glycerate <=> Phosphoenolpyruvate. 2-Phospho-D-glycerate <=> Phosphoenolpyruvate + H2O (R00658, EC 4.2.1.11). Catalysed by enolase 1/2/3: FPL18_17355.
10) Phosphoenolpyruvate => Pyruvate. Reaction R00200. No gene is listed for this step.

C4-dicarboxylic acid cycle, NADP - malic enzyme type (module M00172, partly present):
1) Phosphoenolpyruvate => Oxaloacetate. Orthophosphate + Oxaloacetate <=> H2O + Phosphoenolpyruvate + CO2 (R00345, EC 4.1.1.31). Catalysed by phosphoenolpyruvate carboxylase: FPL18_07185.
2) Oxaloacetate <=> (S)-Malate. Reaction R00343. No gene is listed for this step.
3) (S)-Malate <=> Pyruvate + CO2. (S)-Malate + NADP+ <=> Pyruvate + CO2 + NADPH + H+ (R00216, EC 1.1.1.40). Catalysed by malate dehydrogenase (oxaloacetate-decarboxylating)(NADP+): FPL18_00505.
4) Pyruvate => Phosphoenolpyruvate. Reaction R00206. No gene is listed for this step.

Further reactions:
- Acetyl-CoA => Malonyl-CoA. ATP + Acetyl-CoA + HCO3- <=> ADP + Orthophosphate + Malonyl-CoA (R00742, EC 6.4.1.2). Catalysed by acetyl-CoA carboxylase, biotin carboxylase subunit: accC (FPL18_15275); acetyl-CoA carboxylase carboxyl transferase subunit alpha: FPL18_03610; acetyl-CoA carboxylase carboxyl transferase subunit beta: FPL18_10390; acetyl-CoA carboxylase biotin carboxyl carrier protein: accB (FPL18_15280); acetyl-CoA/propionyl-CoA/long-chain acyl-CoA carboxylase, biotin carboxylase, biotin carboxyl carrier protein: FPL18_13110.
- 3-Hydroxypropionyl-CoA => Propenoyl-CoA. 3-Hydroxypropionyl-CoA <=> Propenoyl-CoA + H2O (R03045, EC 4.2.1.17). Catalysed by 3-hydroxyacyl-CoA dehydrogenase / enoyl-CoA hydratase / 3-hydroxybutyryl-CoA epimerase: FPL18_10470; 3-hydroxyacyl-CoA dehydrogenase / enoyl-CoA hydratase / 3-hydroxybutyryl-CoA epimerase / enoyl-CoA isomerase: fadB (FPL18_05230).
- Propanoyl-CoA => (S)-Methylmalonyl-CoA. ATP + Propanoyl-CoA + HCO3- <=> ADP + Orthophosphate + (S)-Methylmalonyl-CoA (R01859, EC 6.4.1.3). Catalysed by acetyl-CoA/propionyl-CoA/long-chain acyl-CoA carboxylase, biotin carboxylase, biotin carboxyl carrier protein: FPL18_13110.
- Crotonoyl-CoA <=> (S)-3-Hydroxybutanoyl-CoA. (S)-3-Hydroxybutanoyl-CoA <=> Crotonoyl-CoA + H2O (R03026, EC 4.2.1.17). Catalysed by 3-hydroxyacyl-CoA dehydrogenase / enoyl-CoA hydratase / 3-hydroxybutyryl-CoA epimerase: FPL18_10470; 3-hydroxyacyl-CoA dehydrogenase / enoyl-CoA hydratase / 3-hydroxybutyryl-CoA epimerase / enoyl-CoA isomerase: fadB.
- (S)-3-Hydroxybutanoyl-CoA <=> Acetoacetyl-CoA. (S)-3-Hydroxybutanoyl-CoA + NAD+ <=> Acetoacetyl-CoA + NADH + H+ (R01975, EC 1.1.1.35). Catalysed by 3-hydroxyacyl-CoA dehydrogenase / enoyl-CoA hydratase / 3-hydroxybutyryl-CoA epimerase: FPL18_10470; 3-hydroxyacyl-CoA dehydrogenase / enoyl-CoA hydratase / 3-hydroxybutyryl-CoA epimerase / enoyl-CoA isomerase: fadB.
- Acetoacetyl-CoA <=> Acetyl-CoA. 2 Acetyl-CoA <=> CoA + Acetoacetyl-CoA (R00238, EC 2.3.1.9). Catalysed by acetyl-CoA C-acetyltransferase: FPL18_10475, FPL18_10530, FPL18_14280.
- Pyruvate => Phosphoenolpyruvate. ATP + Pyruvate + H2O <=> AMP + Phosphoenolpyruvate + Orthophosphate (R00199, EC 2.7.9.2). Catalysed by pyruvate, water dikinase: ppsA (FPL18_00200).
- Hydrogen peroxide => Oxygen. 2 Hydrogen peroxide <=> Oxygen + 2 H2O (R00009, EC 1.11.1.6). Catalysed by catalase: FPL18_04695, FPL18_07445, katE (FPL18_15460).
- Glycine => L-Serine. 5,10-Methylenetetrahydrofolate + Glycine + H2O <=> Tetrahydrofolate + L-Serine (R00945, EC 2.1.2.1). Catalysed by glycine hydroxymethyltransferase: FPL18_18410.
- Glycine => Ammonia. Glycine + Tetrahydrofolate + NAD+ <=> 5,10-Methylenetetrahydrofolate + Ammonia + CO2 + NADH + H+ (R01221, EC 1.4.1.27). Catalysed by dihydrolipoyl dehydrogenase: lpdA; glycine cleavage system H protein: gcvH (FPL18_14890).
- (S)-Malate <=> Pyruvate. (S)-Malate + NAD+ <=> Pyruvate + CO2 + NADH + H+ (R00214, EC 1.1.1.38). Catalysed by malate dehydrogenase (oxaloacetate-decarboxylating): FPL18_01380.
- Acetate => Acetyl-CoA. ATP + Acetate + CoA <=> AMP + Diphosphate + Acetyl-CoA (R00235, EC 6.2.1.1). Catalysed by acetyl-CoA synthetase: FPL18_06305, acs (FPL18_07920).
- 10-Formyltetrahydrofolate => 5,10-Methenyltetrahydrofolate. 5,10-Methenyltetrahydrofolate + H2O <=> 10-Formyltetrahydrofolate + H+ (R01655, EC 3.5.4.9). Catalysed by methylenetetrahydrofolate dehydrogenase (NADP+) / methenyltetrahydrofolate cyclohydrolase: folD (FPL18_11780).
- 5,10-Methenyltetrahydrofolate => 5,10-Methylenetetrahydrofolate. 5,10-Methylenetetrahydrofolate + NADP+ <=> 5,10-Methenyltetrahydrofolate + NADPH (R01220, EC 1.5.1.5). Catalysed by methylenetetrahydrofolate dehydrogenase (NADP+) / methenyltetrahydrofolate cyclohydrolase: folD.
- 5,10-Methylenetetrahydrofolate => 5-Methyltetrahydrofolate. 5-Methyltetrahydrofolate + NAD+ <=> 5,10-Methylenetetrahydrofolate + NADH + H+ (R07168, EC 1.5.1.54). Catalysed by methylenetetrahydrofolate reductase (NADH): metF (FPL18_00490).
- Propanoyl-CoA => Propenoyl-CoA. Electron-transferring flavoprotein + Propanoyl-CoA <=> Reduced electron-transferring flavoprotein + Propenoyl-CoA (R04432, EC 1.3.8.1). Catalysed by butyryl-CoA dehydrogenase: FPL18_06300.
- 3-Oxopropanoate => Acetyl-CoA. 3-Oxopropanoate + CoA + NAD+ <=> Acetyl-CoA + CO2 + NADH + H+ (R00705, EC 1.2.1.18, 1.2.1.27). Catalysed by malonate-semialdehyde dehydrogenase (acetylating) / methylmalonate-semialdehyde dehydrogenase: FPL18_06315, FPL18_13800, FPL18_15165.
- 3-Oxopropanoate => Acetyl-CoA. 3-Oxopropanoate + CoA + NADP+ <=> Acetyl-CoA + CO2 + NADPH + H+ (R00706, EC 1.2.1.18). Catalysed by malonate-semialdehyde dehydrogenase (acetylating) / methylmalonate-semialdehyde dehydrogenase: FPL18_06315, FPL18_13800, FPL18_15165.
- Dihydrolipoylprotein => Lipoylprotein. Dihydrolipoylprotein + NAD+ <=> Lipoylprotein + NADH + H+ (R03815, EC 1.8.1.4). Catalysed by dihydrolipoyl dehydrogenase: lpdA.
- D-Ribose 5-phosphate <=> 5-Phospho-alpha-D-ribose 1-diphosphate. ATP + D-Ribose 5-phosphate <=> AMP + 5-Phospho-alpha-D-ribose 1-diphosphate (R01049, EC 2.7.6.1). Catalysed by ribose-phosphate pyrophosphokinase: FPL18_02475, FPL18_03255.
- 2-Oxoglutarate <=> L-Glutamate. L-Glutamate + NADP+ + H2O <=> 2-Oxoglutarate + Ammonia + NADPH + H+ (R00248, EC 1.4.1.3). Catalysed by glutamate dehydrogenase (NAD(P)+): FPL18_01370, FPL18_18935.
- Pyruvate => Acetyl-CoA. Pyruvate + CoA + NAD+ <=> Acetyl-CoA + CO2 + NADH + H+ (R00209, EC 1.2.1.104). Catalysed by pyruvate dehydrogenase E1 component: aceE (FPL18_07820); dihydrolipoyl dehydrogenase: lpdA; pyruvate dehydrogenase E2 component (dihydrolipoyllysine-residue acetyltransferase): FPL18_07825.
- Butanoyl-CoA => Crotonoyl-CoA. Butanoyl-CoA + FAD <=> FADH2 + Crotonoyl-CoA (R01175, EC 1.3.8.1). Catalysed by butyryl-CoA dehydrogenase: FPL18_06300.
- (S)-3-Hydroxybutanoyl-CoA <=> Acetoacetyl-CoA. (S)-3-Hydroxybutanoyl-CoA + NADP+ <=> Acetoacetyl-CoA + NADPH + H+ (R01976, EC 1.1.1.157). Catalysed by 3-hydroxybutyryl-CoA dehydrogenase: FPL18_01535, FPL18_15775.
- 2-Oxoglutarate => Succinyl-CoA. 2-Oxoglutarate + CoA + NAD+ <=> Succinyl-CoA + CO2 + NADH + H+ (R08549, EC 1.2.1.105). Catalysed by 2-oxoglutarate dehydrogenase E1 component: FPL18_11435; dihydrolipoyl dehydrogenase: lpdA; 2-oxoglutarate dehydrogenase E2 component (dihydrolipoamide succinyltransferase): odhB.
- alpha-D-Glucose 6-phosphate <=> beta-D-Fructose 6-phosphate (R02740, EC 5.3.1.9). Catalysed by glucose-6-phosphate isomerase: FPL18_06560.
- L-Serine => Ammonia + Pyruvate. L-Serine <=> Pyruvate + Ammonia (R00220, EC 4.3.1.17, 4.3.1.19). Catalysed by threonine dehydratase: ilvA (FPL18_17465); L-serine/L-threonine ammonia-lyase: FPL18_11590.
- Formaldehyde => Formate. S-Formylglutathione + H2O <=> Formate + Glutathione (R00527, EC 3.1.2.12). Catalysed by S-formylglutathione hydrolase: fghA (FPL18_03385).
- Formaldehyde => Formate. S-(Hydroxymethyl)glutathione + NAD+ <=> S-Formylglutathione + NADH + H+ (R06983, EC 1.1.1.284). Catalysed by S-(hydroxymethyl)glutathione dehydrogenase / alcohol dehydrogenase: FPL18_16885.
- Formamide => Formate + Ammonia. Formamide + H2O <=> Formate + Ammonia (R00524, EC 3.5.1.49). Catalysed by formamidase: FPL18_13435.

Modules complete in this genome:
- Serine biosynthesis, glycerate-3P => serine (M00020)
- Cysteine biosynthesis, serine => cysteine (M00021)
- Citrate cycle, first carbon oxidation, oxaloacetate => 2-oxoglutarate (M00010)
- Citrate cycle, second carbon oxidation, 2-oxoglutarate => oxaloacetate (M00011)
- Glyoxylate cycle (M00012)
- PRPP biosynthesis, ribose-5P => PRPP (M00005)
- Pentose phosphate pathway, non-oxidative phase, fructose-6P => ribose-5P (M00007)
- Citrate cycle (TCA cycle, Krebs cycle) (M00009)
- Phosphate acetyltransferase-acetate kinase pathway, acetyl-CoA => acetate (M00579)
- CAM (Crassulacean acid metabolism), dark (M00168)
- Pyruvate oxidation, pyruvate => acetyl-CoA (M00307)
- Methylcitrate cycle (M00982)
